KBase model GCF_000012925.1: Arginine and proline metabolism
Organism: Geobacter metallireducens GS-15
20 reactions and 14 genes.
The model file names no subsystems; reactions are grouped by the subsystem or pathway that their identifiers have in BiGG, VMH, KEGG or MetaCyc, so a group may be only a fragment of its pathway.

- FAD + L-Proline ⇌ FADH2 + 1-Pyrroline-5-carboxylate in the cytosol. Proline dehydrogenase (EC 1.5.99.8), encoded by GMET_RS17605.
- NADP + L-Proline ⇌ NADPH + 2 H+ + 1-Pyrroline-5-carboxylate in the cytosol. L-Proline:NADP+ 5-oxidoreductase (EC 1.5.1.2), encoded by GMET_RS04500.
- NAD + L-Proline ⇌ NADH + 2 H+ + 1-Pyrroline-5-carboxylate in the cytosol. L-Proline:NAD+ 5-oxidoreductase (EC 1.5.1.2), encoded by GMET_RS04500.
- 2-Oxoglutarate + N-Acetylornithine ⇌ L-Glutamate + 2-Acetamido-5-oxopentanoate in the cytosol. N2-Acetyl-L-ornithine:2-oxoglutarate aminotransferase (EC 2.6.1.11), encoded by GMET_RS01025.
- ATP + L-Glutamate ⇌ ADP + L-Glutamyl 5-phosphate in the cytosol. ATP:L-glutamate 5-phosphotransferase (EC 2.7.2.11), encoded by GMET_RS16025.
- NADPH + H+ + L-Glutamyl 5-phosphate → NADP + Phosphate + L-Glutamate5-semialdehyde in the cytosol. L-glutamate-5-semialdehyde:NADP+ 5-oxidoreductase (phosphorylating) (EC 1.2.1.41), encoded by GMET_RS16030.
- L-Glutamate5-semialdehyde → H2O + H+ + 1-Pyrroline-5-carboxylate in the cytosol. L-glutamate 5-semialdehyde dehydratase (spontaneous), no gene assigned.
- H2O + NAD + L-Glutamate5-semialdehyde → NADH + L-Glutamate + 2 H+ in the cytosol. L-Glutamate 5-semialdehyde:NAD+ oxidoreductase (EC 1.2.1.88, 1.5.1.12), encoded by GMET_RS17605.
- Acetyl-CoA + L-Glutamate → CoA + H+ + N-Acetyl-L-glutamate in the cytosol. Acetyl-CoA:L-glutamate N-acetyltransferase (EC 2.3.1.1), encoded by GMET_RS04765.
- L-Glutamate + N-Acetylornithine ⇌ Ornithine + N-Acetyl-L-glutamate in the cytosol. N2-Acetyl-L-ornithine:L-glutamate N-acetyltransferase (EC 2.3.1.35), encoded by GMET_RS04765.
- Ornithine + Carbamoylphosphate → Phosphate + H+ + Citrulline in the cytosol. Carbamoyl-phosphate:L-ornithine carbamoyltransferase (EC 2.1.3.3), encoded by GMET_RS01030.
- Ornithine + H+ → CO2 + Putrescine in the cytosol. L-ornithine carboxy-lyase (putrescine-forming) (EC 4.1.1.17), no gene assigned.
- ATP + N-Acetyl-L-glutamate ⇌ ADP + n-acetylglutamyl-phosphate in the cytosol. ATP:N-acetyl-L-glutamate 5-phosphotransferase (EC 2.7.2.8), encoded by GMET_RS01020.
- NADPH + H+ + n-acetylglutamyl-phosphate → NADP + Phosphate + 2-Acetamido-5-oxopentanoate in the cytosol. N-acetyl-L-glutamate-5-semialdehyde:NADP+ 5-oxidoreductase (phosphrylating) (EC 1.2.1.38), encoded by GMET_RS03040.
- H2O + 4-Guanidinobutanamide → NH3 + 4-Guanidinobutanoate in the cytosol. 4-Guanidinobutanamide amidohydrolase (EC 3.5.1.4), encoded by GMET_RS03565 and GMET_RS17740.
- L-Arginine + H+ → CO2 + Agmatine in the cytosol. L-arginine carboxy-lyase (agmatine-forming) (EC 4.1.1.19), encoded by GMET_RS04525.
- H2O + Agmatine → NH3 + N-Carbamoylputrescine in the cytosol. Agmatine iminohydrolase (EC 3.5.3.12), encoded by GMET_RS03570.
- FAD + trans-4-Hydroxy-L-proline ⇌ FADH2 + 3-Hydroxy-L-1-pyrroline-5-carboxylate in the cytosol. trans-4-Hydroxy-L-proline:(acceptor) oxidoreductase (EC 1.5.-.-), encoded by GMET_RS17605.
- H2O + NADP + 4-Aminobutanal → NADPH + 2 H+ + GABA in the cytosol. 4-Aminobutyraldehyde:NAD+ oxidoreductase (EC 1.2.1.3), encoded by GMET_RS10740.
- H2O + NAD + 4-Aminobutanal → NADH + 2 H+ + GABA in the cytosol. 4-aminobutanal:NAD+ 1-oxidoreductase (EC 1.2.1.-, 1.2.1.19, 1.2.1.3), encoded by GMET_RS10740.